Oxidative Phosphorylation in Escherichia coli (genome 562.22307)
Subsystem of BiGGr 562_22307, a genome-scale metabolic model of Escherichia coli (genome 562.22307). It holds 52 reactions and 103 genes.

1. glycerol-3-phosphate dehydrogenase (ubiquinone-8) (G3PD5)
   sn-glycerol 3-phosphate(2-) + ubiquinone-8 -> glycerone phosphate(2-) + ubiquinol-8  (cytosol)
   Genes: (KLFKNNHE_00262 and KLFKNNHE_00263 and KLFKNNHE_00264) or KLFKNNHE_03874
   Rhea 28751

2. gamma-butyrobetainyl-CoA: carnitine CoA transferase (CRNBTCT), EC 2.8.3.21
   gamma-butyrobetainyl-CoA(3-) + (R)-carnitine <-> (R)-carnitinyl-CoA(3-) + 4-(trimethylammonio)butanoate  (cytosol)
   Genes: KLFKNNHE_02684
   Rhea 28418

3. crotonobetainyl-CoA: carnitine CoA transferase (CRNCBCT), EC 2.8.3.21
   (R)-carnitine + (E)-4-(trimethylammonio)but-2-enoyl-CoA(3-) <-> (R)-carnitinyl-CoA(3-) + (E)-4-(trimethylammonio)but-2-enoate  (cytosol)
   Genes: KLFKNNHE_02684
   Rhea 28526

4. Carnityl-CoA dehydratse (CRNCDH), EC 4.2.1.149
   (R)-carnitinyl-CoA(3-) <-> (E)-4-(trimethylammonio)but-2-enoyl-CoA(3-) + water  (cytosol)
   Genes: KLFKNNHE_02686
   Rhea 28338

5. carnitine-CoA racemase (CRNCAR), EC 5.1.1
   (R)-carnitinyl-CoA(3-) <-> (S)-carnitinyl-CoA(3-)  (cytosol)
   Genes: KLFKNNHE_02686
   Rhea 30539

6. Crotonobetaine-CoA Ligase (CTBTCAL2)
   ATP(4-) + coenzyme A(4-) + (E)-4-(trimethylammonio)but-2-enoate -> ADP(3-) + (E)-4-(trimethylammonio)but-2-enoyl-CoA(3-) + hydrogenphosphate  (cytosol)
   Genes: KLFKNNHE_02685

7. ATP synthase (four protons for one ATP) (periplasm) (ATPS4rpp), EC 3.6.3.14
   ADP(3-) [cytosol] + 4 hydron [periplasm] + hydrogenphosphate [cytosol] <-> ATP(4-) [cytosol] + water [cytosol] + 3 hydron [cytosol]
   Genes: (KLFKNNHE_03519 and (KLFKNNHE_03527 and KLFKNNHE_03525 and KLFKNNHE_03523 and KLFKNNHE_03524 and KLFKNNHE_03526) and (KLFKNNHE_03520 and KLFKNNHE_03522 and KLFKNNHE_03521)) or ((KLFKNNHE_03527 and KLFKNNHE_03525 and KLFKNNHE_03523 and KLFKNNHE_03524 and KLFKNNHE_03526) and (KLFKNNHE_03520 and KLFKNNHE_03522 and KLFKNNHE_03521))

8. polyphosphate kinase (PPK2)
   ATP(4-) + diphosphate(3-) -> ADP(3-) + triphosphate(4-)  (cytosol)
   Genes: KLFKNNHE_04877
   Rhea 29423

9. polyphosphate kinase (PPK)
   ATP(4-) + hydrogenphosphate -> ADP(3-) + diphosphate(3-)  (cytosol)
   Genes: KLFKNNHE_04877
   Rhea 29431

10. D-Carnitine-CoA Ligase (CRNDCAL2)
   ATP(4-) + coenzyme A(4-) + (S)-carnitine -> ADP(3-) + (S)-carnitinyl-CoA(3-) + hydrogenphosphate  (cytosol)
   Genes: KLFKNNHE_02685
   Rhea 30543

11. Carnitine-CoA Ligase (CRNCAL2)
   ATP(4-) + coenzyme A(4-) + (R)-carnitine -> ADP(3-) + (R)-carnitinyl-CoA(3-) + hydrogenphosphate  (cytosol)
   Genes: KLFKNNHE_02685

12. NADH dehydrogenase (demethylmenaquinone-8 & 0 protons) (NADH9)
   2-demethylmenaquinone-8 + hydron + NADH(2-) -> 2-demethylmenaquinol-8 + NAD(1-)  (cytosol)
   Genes: KLFKNNHE_00657 or KLFKNNHE_00555 or KLFKNNHE_02676 or KLFKNNHE_03541
   Rhea 30507

13. Trimethylamine N-oxide reductase (demethylmenaquinol 8) (TMAOR2)
   2-demethylmenaquinol-8 + hydron + trimethylamine N-oxide -> 2-demethylmenaquinone-8 + water + trimethylammonium  (cytosol)
   Genes: KLFKNNHE_01836 and KLFKNNHE_01835 and KLFKNNHE_01837
   Rhea 30583

14. glycerol-3-phosphate dehydrogenase (demethylmenaquinone-8) (G3PD7), EC 1.1.99.5
   2-demethylmenaquinone-8 + sn-glycerol 3-phosphate(2-) -> 2-demethylmenaquinol-8 + glycerone phosphate(2-)  (cytosol)
   Genes: KLFKNNHE_00262 and KLFKNNHE_00263 and KLFKNNHE_00264

15. Dimethyl sulfoxide reductase (Demethylmenaquinol 8) (DMSOR2)
   2-demethylmenaquinol-8 + dimethyl sulfoxide -> 2-demethylmenaquinone-8 + dimethyl sulfide + water  (cytosol)
   Genes: KLFKNNHE_01836 and KLFKNNHE_01835 and KLFKNNHE_01837
   Rhea 30587

16. NADPH Quinone Reductase (2-Demethylmenaquinone-8) (NADPHQR4)
   2-demethylmenaquinone-8 + hydron + NADPH(4-) -> 2-demethylmenaquinol-8 + NADP(3-)  (cytosol)
   Genes: KLFKNNHE_04240
   Rhea 30511

17. Trimethylamine N-oxide reductase (demethylmenaquinol 8) (periplasm) (TMAOR2pp)
   2-demethylmenaquinol-8 [cytosol] + hydron [periplasm] + trimethylamine N-oxide [periplasm] -> 2-demethylmenaquinone-8 [cytosol] + water [periplasm] + trimethylammonium [periplasm]
   Genes: (KLFKNNHE_00546 and KLFKNNHE_00545) or (KLFKNNHE_01546 and KLFKNNHE_01547)

18. Hydrogenase (Demethylmenaquinone-8: 2 protons) (periplasm) (HYD3pp), EC 1.18.99.1
   2-demethylmenaquinone-8 [cytosol] + dihydrogen [cytosol] + 2 hydron [cytosol] -> 2-demethylmenaquinol-8 [cytosol] + 2 hydron [periplasm]
   Genes: (KLFKNNHE_00530 and KLFKNNHE_00531 and KLFKNNHE_00529) or (KLFKNNHE_04271 and KLFKNNHE_04268 and KLFKNNHE_04269 and KLFKNNHE_04270)

19. Dimethyl sulfoxide reductase (Demethylmenaquinol 8) (periplasm) (DMSOR2pp)
   2-demethylmenaquinol-8 [cytosol] + dimethyl sulfoxide [periplasm] -> 2-demethylmenaquinone-8 [cytosol] + dimethyl sulfide [periplasm] + water [periplasm]
   Genes: KLFKNNHE_01546 and KLFKNNHE_01547

20. NADH dehydrogenase (demethylmenaquinone-8 & 3 protons) (periplasm) (NADH18pp), EC 1.6.5.3
   2-demethylmenaquinone-8 [cytosol] + 4 hydron [cytosol] + NADH(2-) [cytosol] -> 2-demethylmenaquinol-8 [cytosol] + 3 hydron [periplasm] + NAD(1-) [cytosol]
   Genes: KLFKNNHE_00229 and KLFKNNHE_00231 and KLFKNNHE_00224 and KLFKNNHE_00226 and KLFKNNHE_00230 and KLFKNNHE_00220 and KLFKNNHE_00232 and KLFKNNHE_00221 and KLFKNNHE_00225 and KLFKNNHE_00227 and KLFKNNHE_00222 and KLFKNNHE_00228 and KLFKNNHE_00223

21. NAD(P) transhydrogenase (periplasm) (THD2pp), EC 1.6.1.1
   2 hydron [periplasm] + NADH(2-) [cytosol] + NADP(3-) [cytosol] -> 2 hydron [cytosol] + NAD(1-) [cytosol] + NADPH(4-) [cytosol]
   Genes: KLFKNNHE_01276 and KLFKNNHE_01277

22. NADH dehydrogenase (menaquinone-8 & 0 protons) (NADH10)
   hydron + menaquinone-8 + NADH(2-) -> menaquinol-8 + NAD(1-)  (cytosol)
   Genes: KLFKNNHE_00657 or KLFKNNHE_03541 or KLFKNNHE_02676 or KLFKNNHE_00555
   Rhea 29243

23. Dimethyl sulfoxide reductase (Menaquinol 8) (DMSOR1)
   dimethyl sulfoxide + menaquinol-8 -> dimethyl sulfide + water + menaquinone-8  (cytosol)
   Genes: (KLFKNNHE_01263 and KLFKNNHE_01264 and KLFKNNHE_01262 and KLFKNNHE_01261) or (KLFKNNHE_01836 and KLFKNNHE_01835 and KLFKNNHE_01837)
   Rhea 29203

24. glycerol-3-phosphate dehydrogenase (menaquinone-8) (G3PD6)
   sn-glycerol 3-phosphate(2-) + menaquinone-8 -> glycerone phosphate(2-) + menaquinol-8  (cytosol)
   Genes: KLFKNNHE_00262 and KLFKNNHE_00263 and KLFKNNHE_00264
   Rhea 29223

25. Trimethylamine N-oxide reductase (menaquinol 8) (TMAOR1)
   hydron + menaquinol-8 + trimethylamine N-oxide -> water + menaquinone-8 + trimethylammonium  (cytosol)
   Genes: (KLFKNNHE_01836 and KLFKNNHE_01835 and KLFKNNHE_01837) or (KLFKNNHE_01263 and KLFKNNHE_01264 and KLFKNNHE_01262 and KLFKNNHE_01261)
   Rhea 29279

26. Hydrogenase (menaquinone8: 2 protons) (periplasm) (HYD2pp)
   dihydrogen [cytosol] + 2 hydron [cytosol] + menaquinone-8 [cytosol] -> 2 hydron [periplasm] + menaquinol-8 [cytosol]
   Genes: (KLFKNNHE_00530 and KLFKNNHE_00531 and KLFKNNHE_00529) or (KLFKNNHE_04271 and KLFKNNHE_04268 and KLFKNNHE_04269 and KLFKNNHE_04270)

27. Trimethylamine N-oxide reductase (menaquinol 8) (periplasm) (TMAOR1pp)
   hydron [periplasm] + menaquinol-8 [cytosol] + trimethylamine N-oxide [periplasm] -> water [periplasm] + menaquinone-8 [cytosol] + trimethylammonium [periplasm]
   Genes: (KLFKNNHE_00546 and KLFKNNHE_00545) or (KLFKNNHE_01546 and KLFKNNHE_01547)

28. L-Lactate dehydrogenase (menaquinone) (L_LACD3), EC 1.1.2.3
   (S)-lactate + menaquinone-8 -> menaquinol-8 + pyruvate  (cytosol)
   Genes: (KLFKNNHE_02422 and KLFKNNHE_02420 and KLFKNNHE_02421) or KLFKNNHE_03671

29. Nitrate reductase (Menaquinol-8) (periplasm) (__Ecoli_panGEMs__NO3R2pp)
   2 hydron [cytosol] + menaquinol-8 [cytosol] + nitrate [cytosol] -> water [cytosol] + 2 hydron [periplasm] + menaquinone-8 [cytosol] + nitrite [cytosol]
   Genes: (KLFKNNHE_01090 and KLFKNNHE_01091 and KLFKNNHE_01089 and KLFKNNHE_01088) or (KLFKNNHE_00821 and KLFKNNHE_00824 and KLFKNNHE_00823 and KLFKNNHE_00822)

30. NADPH Quinone Reductase (Menaquinone-8) (NADPHQR3)
   hydron + menaquinone-8 + NADPH(4-) -> menaquinol-8 + NADP(3-)  (cytosol)
   Genes: KLFKNNHE_04240
   Rhea 29115

31. Dimethyl sulfoxide reductase (Menaquinol 8) (periplasm) (DMSOR1pp)
   dimethyl sulfoxide [periplasm] + menaquinol-8 [cytosol] -> dimethyl sulfide [periplasm] + water [periplasm] + menaquinone-8 [cytosol]
   Genes: KLFKNNHE_01546 and KLFKNNHE_01547

32. NADH dehydrogenase (menaquinone-8 & 3 protons) (periplasm) (NADH17pp), EC 1.6.5.3
   4 hydron [cytosol] + menaquinone-8 [cytosol] + NADH(2-) [cytosol] -> 3 hydron [periplasm] + menaquinol-8 [cytosol] + NAD(1-) [cytosol]
   Genes: KLFKNNHE_00229 and KLFKNNHE_00231 and KLFKNNHE_00224 and KLFKNNHE_00226 and KLFKNNHE_00230 and KLFKNNHE_00220 and KLFKNNHE_00232 and KLFKNNHE_00221 and KLFKNNHE_00225 and KLFKNNHE_00227 and KLFKNNHE_00222 and KLFKNNHE_00228 and KLFKNNHE_00223

33. cytochrome oxidase bd (menaquinol-8: 2 protons) (periplasm) (CYTBD2pp)
   2 hydron [cytosol] + menaquinol-8 [cytosol] + 0.5 dioxygen [cytosol] -> water [cytosol] + 2 hydron [periplasm] + menaquinone-8 [cytosol]
   Genes: KLFKNNHE_00535 and KLFKNNHE_00536

34. Formate Dehydrogenase (menaquinone-8) (periplasm) (FDH5pp)
   formate [periplasm] + 2 hydron [cytosol] + menaquinone-8 [cytosol] -> carbon dioxide [periplasm] + hydron [periplasm] + menaquinol-8 [cytosol]
   Genes: (KLFKNNHE_01098 and KLFKNNHE_01101 and KLFKNNHE_01100) or (KLFKNNHE_03354 and KLFKNNHE_03352 and KLFKNNHE_03355)

35. quinol monooxygenase (menaquinol 8) (QMO3)
   menaquinol-8 + 2 dioxygen -> 2 hydron + menaquinone-8 + 2 superoxide  (cytosol)
   Genes: KLFKNNHE_04239
   Rhea 29183

36. Thioredoxin reductase (NADPH) (__Ecoli_panGEMs__TRDR)
   Oxidized thioredoxin + hydron + NADPH(4-) -> Reduced thioredoxin + NADP(3-)  (cytosol)
   Genes: (KLFKNNHE_01843 and KLFKNNHE_03479) or (KLFKNNHE_04792 and KLFKNNHE_01843)

37. nitrite Reductase (NADH) (NTRIR2x), EC 1.7.1.15, 1.7.1.4
   5 hydron + 3 NADH(2-) + nitrite -> 2 water + 3 NAD(1-) + ammonium  (cytosol)
   Genes: KLFKNNHE_03930 and KLFKNNHE_03931

38. NAD transhydrogenase (NADTRHD), EC 1.6.1.1, 1.6.1.2, 1.6.1.3
   NAD(1-) + NADPH(4-) -> NADH(2-) + NADP(3-)  (cytosol)
   Genes: KLFKNNHE_03279
   Rhea 11692

39. NADH dehydrogenase (ubiquinone-8 ) (NADH5)
   hydron + NADH(2-) + ubiquinone-8 -> NAD(1-) + ubiquinol-8  (cytosol)
   Genes: KLFKNNHE_00657 or KLFKNNHE_02676 or KLFKNNHE_03541 or KLFKNNHE_00555
   Rhea 29107

40. NADH dehydrogenase (ubiquinone-8 & 3 protons) (periplasm) (NADH16pp), EC 1.6.5.3
   4 hydron [cytosol] + NADH(2-) [cytosol] + ubiquinone-8 [cytosol] -> 3 hydron [periplasm] + NAD(1-) [cytosol] + ubiquinol-8 [cytosol]
   Genes: KLFKNNHE_00229 and KLFKNNHE_00231 and KLFKNNHE_00224 and KLFKNNHE_00226 and KLFKNNHE_00230 and KLFKNNHE_00220 and KLFKNNHE_00232 and KLFKNNHE_00221 and KLFKNNHE_00225 and KLFKNNHE_00227 and KLFKNNHE_00222 and KLFKNNHE_00228 and KLFKNNHE_00223

41. cytochrome oxidase bd (ubiquinol-8: 2 protons) (periplasm) (CYTBDpp)
   2 hydron [cytosol] + 0.5 dioxygen [cytosol] + ubiquinol-8 [cytosol] -> water [cytosol] + 2 hydron [periplasm] + ubiquinone-8 [cytosol]
   Genes: (KLFKNNHE_00535 and KLFKNNHE_00536) or (KLFKNNHE_02007 and KLFKNNHE_02008 and KLFKNNHE_02006)

42. NADPH Quinone Reductase (Ubiquinone-8) (NADPHQR2)
   hydron + NADPH(4-) + ubiquinone-8 -> NADP(3-) + ubiquinol-8  (cytosol)
   Genes: KLFKNNHE_04240
   Rhea 29111

43. Nitrate reductase (Ubiquinol-8) (periplasm) (__Ecoli_panGEMs__NO3R1pp)
   2 hydron [cytosol] + nitrate [cytosol] + ubiquinol-8 [cytosol] -> water [cytosol] + 2 hydron [periplasm] + nitrite [cytosol] + ubiquinone-8 [cytosol]
   Genes: (KLFKNNHE_01090 and KLFKNNHE_01091 and KLFKNNHE_01089 and KLFKNNHE_01088) or (KLFKNNHE_00821 and KLFKNNHE_00824 and KLFKNNHE_00823 and KLFKNNHE_00822)

44. hydrogenase (ubiquinone-8: 2 protons) (periplasm) (HYD1pp)
   dihydrogen [cytosol] + 2 hydron [cytosol] + ubiquinone-8 [cytosol] -> 2 hydron [periplasm] + ubiquinol-8 [cytosol]
   Genes: (KLFKNNHE_00530 and KLFKNNHE_00531 and KLFKNNHE_00529) or (KLFKNNHE_04271 and KLFKNNHE_04268 and KLFKNNHE_04269 and KLFKNNHE_04270) or (KLFKNNHE_04683 and KLFKNNHE_04682 and KLFKNNHE_04681 and KLFKNNHE_04685 and KLFKNNHE_04684 and KLFKNNHE_04686)

45. cytochrome oxidase bo3 (ubiquinol-8: 4 protons) (periplasm) (CYTBO3_4pp)
   4 hydron [cytosol] + 0.5 dioxygen [cytosol] + ubiquinol-8 [cytosol] -> water [cytosol] + 4 hydron [periplasm] + ubiquinone-8 [cytosol]
   Genes: KLFKNNHE_02296 and KLFKNNHE_02297 and KLFKNNHE_02299 and KLFKNNHE_02298

46. formate dehydrogenase (quinone-8) (periplasm) (FDH4pp)
   formate [periplasm] + 2 hydron [cytosol] + ubiquinone-8 [cytosol] -> carbon dioxide [periplasm] + hydron [periplasm] + ubiquinol-8 [cytosol]
   Genes: (KLFKNNHE_03354 and KLFKNNHE_03352 and KLFKNNHE_03355) or (KLFKNNHE_01098 and KLFKNNHE_01101 and KLFKNNHE_01100)

47. pyruvate oxidase (POX)
   water + pyruvate + ubiquinone-8 -> acetate + carbon dioxide + ubiquinol-8  (cytosol)
   Genes: KLFKNNHE_01860

48. Glucose dehydrogenase (ubiquinone-8 as acceptor) (periplasm) (GLCDpp)
   D-glucopyranose [periplasm] + water [periplasm] + ubiquinone-8 [cytosol] -> D-gluconate [periplasm] + hydron [periplasm] + ubiquinol-8 [cytosol]
   Genes: KLFKNNHE_02600 or KLFKNNHE_01895

49. L-Lactate dehydrogenase (ubiquinone) (L_LACD2), EC 1.1.2.3
   (S)-lactate + ubiquinone-8 -> pyruvate + ubiquinol-8  (cytosol)
   Genes: (KLFKNNHE_02420 and KLFKNNHE_02422 and KLFKNNHE_02421) or KLFKNNHE_03671

50. D-lactate dehydrogenase (LDH_D2)
   (R)-lactate + ubiquinone-8 -> pyruvate + ubiquinol-8  (cytosol)
   Genes: KLFKNNHE_00371
   Rhea 29079

51. quinol monooxygenase (Ubiquinol-8) (QMO2)
   2 dioxygen + ubiquinol-8 -> 2 hydron + 2 superoxide + ubiquinone-8  (cytosol)
   Genes: KLFKNNHE_04239
   Rhea 29175

52. succinate dehydrogenase (irreversible) (SUCDi)
   ubiquinone-8 + succinate(2-) -> fumarate(2-) + ubiquinol-8  (cytosol)
   Genes: KLFKNNHE_02032 and KLFKNNHE_02031 and KLFKNNHE_02030 and KLFKNNHE_02029
   Rhea 29187